One subsystem of AGORA2 Escherichia coli MP020940 1, a genome-scale metabolic model of Escherichia coli MP020940 1, version 2.01: 13 reactions and 14 genes.

1. adenylsuccinate lyase, EC 4.3.2.2
   N6-(1,2-Dicarboxyethyl)-AMP <-> AMP + Fumarate  (cytosol)
   Genes: (ECMP0209401_RS07475 or WP_000423750.1) or (ECMP0209401_RS07475 or WP_000423750.1)

2. adenylosuccinate lyase, EC 4.3.2.2
   (S)-2-[5-Amino-1-(5-phospho-D-ribosyl)imidazole-4-carboxamido]succinate <-> 5-Amino-1-(5-Phospho-D-ribosyl)imidazole-4-carboxamide + Fumarate  (cytosol)
   Genes: (ECMP0209401_RS07475 or WP_000423750.1) or (WP_000423750.1 or ECMP0209401_RS07475)

3. Phosphoribosylaminoimidazolecarboxamide Formyltransferase, EC 2.1.2.3
   10-Formyltetrahydrofolate + 5-Amino-1-(5-Phospho-D-ribosyl)imidazole-4-carboxamide <-> 5-Formamido-1-(5-phospho-D-ribosyl)imidazole-4-carboxamide + 5,6,7,8-Tetrahydrofolate  (cytosol)
   Genes: 1116140.3.4690_12.peg

4. IMP Cyclohydrolase, EC 2.1.2.3, 3.5.4.10
   Water + IMP <-> 5-Formamido-1-(5-phospho-D-ribosyl)imidazole-4-carboxamide  (cytosol)
   Genes: 1116140.3.4690_12.peg

5. Glutamine Phosphoribosyldiphosphate Amidotransferase, EC 2.4.2.14
   L-glutamine + Water + 5-Phospho-alpha-D-ribose 1-diphosphate -> L-glutamate + Diphosphate + 5-Phospho-beta-D-ribosylamine  (cytosol)
   Genes: 1116140.3.2801.peg

6. phosphoribosylglycinamide synthetase, EC 6.3.4.13
   ATP + Glycine + 5-Phospho-beta-D-ribosylamine -> ADP + N1-(5-Phospho-D-ribosyl)glycinamide + proton + hydrogenphosphate  (cytosol)
   Genes: 1116140.3.4689.peg

7. phosphoribosylglycinamide formyltransferase, irreversible, EC 2.1.2.2
   10-Formyltetrahydrofolate + N1-(5-Phospho-D-ribosyl)glycinamide -> N2-Formyl-N1-(5-phospho-D-ribosyl)glycinamide + proton + 5,6,7,8-Tetrahydrofolate  (cytosol)
   Genes: 1116140.3.2309_4.peg or 1116140.3.2971_3.peg

8. Phosphoribosylformylglycinamidine Synthase, EC 6.3.5.3
   ATP + N2-Formyl-N1-(5-phospho-D-ribosyl)glycinamide + L-glutamine + Water -> ADP + 2-(Formamido)-N1-(5-phospho-D-ribosyl)acetamidine + L-glutamate + proton + hydrogenphosphate  (cytosol)
   Genes: 1116140.3.3032_5_6.peg or 1116140.3.3032_5_6.peg

9. phosphoribosylaminoimidazole synthase, EC 6.3.3.1
   ATP + 2-(Formamido)-N1-(5-phospho-D-ribosyl)acetamidine -> ADP + 5-amino-1-(5-phospho-D-ribosyl)imidazole + 2 proton + hydrogenphosphate  (cytosol)
   Genes: 1116140.3.2970_8.peg

10. Phosphoribosylaminoimidazole carboxylase, EC 4.1.1.21
   5-amino-1-(5-phospho-D-ribosyl)imidazole + ATP + Bicarbonate -> 5-amino-1-(5-phospho-D-ribosyl)imidazole-4-carboxylate + ADP + proton + hydrogenphosphate  (cytosol)
   Genes: 1116140.3.715_9.peg

11. phosphoribosylaminoimidazolesuccinocarboxamide synthase, EC 6.3.2.6
   5-amino-1-(5-phospho-D-ribosyl)imidazole-4-carboxylate + L-aspartate + ATP -> (S)-2-[5-Amino-1-(5-phospho-D-ribosyl)imidazole-4-carboxamido]succinate + ADP + proton + hydrogenphosphate  (cytosol)
   Genes: 1116140.3.2945_10.peg

12. GAR transformylase-T, EC 2.1.2.-
   ATP + Formate + N1-(5-Phospho-D-ribosyl)glycinamide -> ADP + N2-Formyl-N1-(5-phospho-D-ribosyl)glycinamide + proton + hydrogenphosphate  (cytosol)
   Genes: WP_000173493.1 or ECMP0209401_RS11690

13. Insosine Kinase, EC 2.7.1.73
   ATP + Inosine -> ADP + proton + IMP  (cytosol)
   Genes: ECMP0209401_RS03365

Genes: ECMP0209401_RS07475, WP_000423750.1, 1116140.3.4690_12.peg, 1116140.3.715_9.peg, 1116140.3.2309_4.peg, 1116140.3.2971_3.peg, WP_000173493.1, ECMP0209401_RS11690, 1116140.3.2801.peg, ECMP0209401_RS03365, 1116140.3.4689.peg, 1116140.3.2970_8.peg, 1116140.3.2945_10.peg, 1116140.3.3032_5_6.peg

Subsystem: Purine synthesis